Androgen metabolism in Homo sapiens
Subsystem of Generic genome-scale metabolic model of Homo sapiens (WalhoutLab/eFPA), a genome-scale metabolic model of Homo sapiens. It holds 36 reactions and 23 genes.

1. HMR_1945, EC 1.14.99.9
   H+ + NADPH + O2 + pregnenolone -> 17alpha-hydroxypregnenolone + H2O + NADP+  (endoplasmic reticulum)
   Genes: CYP17A1

2. HMR_1960, EC 1.14.99.-
   17alpha-hydroxypregnenolone + NADPH + O2 <-> acetate + dehydroepiandrosterone + H2O + NADP+  (endoplasmic reticulum)
   Genes: CYP17A1 or BCO2
   Evidence: PMID 7578007, 10049998

3. 3Beta-Hydroxy-Delta5-Steroid Dehydrogenase, EC 1.1.1.145
   dehydroepiandrosterone + NAD+ -> 5-androstene-3,17-dione + H+ + NADH  (endoplasmic reticulum)
   Genes: HSD3B1 or HSD3B2

4. Steroid Delta-Isomerase, EC 5.3.3.1
   5-androstene-3,17-dione + H+ + NAD+ -> 4-androstene-3,17-dione + NADH  (endoplasmic reticulum)
   Genes: HSD3B1 or HSD3B2
   Evidence: PMID 2243100, 9536209

5. HMR_1974, EC 1.1.1.62, 1.1.1.64
   4-androstene-3,17-dione + H+ + NADPH -> NADP+ + testosterone  (endoplasmic reticulum)
   Genes: HSD17B6 or HSD17B2 or HSD17B1 or HSD17B3 or HSD17B7 or HSD17B12 or AKR1C3 or HSD17B11 or HSD17B8
   Evidence: PMID 10049998

6. HMR_1977, EC 1.3.1.22
   H+ + NADPH + testosterone -> 5-alpha-dihydrotestosterone + NADP+  (endoplasmic reticulum)
   Genes: SRD5A3 or SRD5A1 or SRD5A2
   Evidence: PMID 2339109, 1944596, 9208814, 17986282, 9536209

7. HMR_2024, EC 1.1.1.145
   5-alpha-dihydrotestosterone + NADH <-> androstenediol + H+ + NAD+  (endoplasmic reticulum)
   Genes: HSD3B1 or HSD3B2
   Evidence: PMID 11134149, 10487690

8. Steryl-Sulfatase, EC 3.1.6.2
   5-alpha-dihydrotestosterone + H+ + sulfate <-> H2O + 5alpha-dihydrotestosterone-sulfate  (endoplasmic reticulum)
   Genes: STS
   Evidence: PMID 11886493

9. HMR_2015, EC 1.3.1.22
   4-androstene-3,17-dione + H+ + NADPH <-> 5alpha-androstane-3,17-dione + NADP+  (endoplasmic reticulum)
   Genes: SRD5A3 or SRD5A1 or SRD5A2

10. HMR_2017, EC 1.1.1.209, 1.1.1.213, 1.1.1.50
   5alpha-androstane-3,17-dione + H+ + NADH -> androsterone + NAD+  (endoplasmic reticulum)
   Genes: AKR1C2 or AKR1C1 or AKR1C3 or AKR1C4

11. Steryl-Sulfatase, EC 3.1.6.2
   androsterone + H+ + sulfate <-> H2O + androsterone sulfate  (endoplasmic reticulum)
   Genes: STS
   Evidence: PMID 2969800

12. HMR_2019, EC 1.1.1.209, 1.1.1.213, 1.1.1.50
   5alpha-androstane-3,17-dione + H+ + NADPH -> androsterone + NADP+  (endoplasmic reticulum)
   Genes: AKR1C2 or AKR1C1 or AKR1C3 or AKR1C4

13. HMR_2020, EC 3.1.6.2
   androsterone sulfate + H2O <-> androsterone + H+ + sulfate  (cytosol)
   Genes: STS
   Evidence: PMID 2969800

14. HMR_2025, EC 3.1.6.2
   5-alpha-dihydrotestosterone + H+ + sulfate <-> 5alpha-dihydrotestosterone-sulfate + H2O  (cytosol)
   Genes: STS
   Evidence: PMID 11886493

15. 3Beta-Hydroxy-Delta5-Steroid Dehydrogenase, EC 1.1.1.145
   H+ + NAD+ + androstenediol <-> NADH + 5-alpha-dihydrotestosterone  (mitochondria)
   Genes: HSD3B1 or HSD3B2
   Evidence: PMID 10487690, 11134149

16. Steryl-Sulfatase, EC 3.1.6.2
   H+ + sulfate + 5-alpha-dihydrotestosterone <-> H2O + 5alpha-dihydrotestosterone-sulfate  (lysosome)
   Genes: STS
   Evidence: PMID 11886493

17. Steryl-Sulfatase, EC 3.1.6.2
   H+ + sulfate + androsterone <-> H2O + androsterone sulfate  (lysosome)
   Genes: STS
   Evidence: PMID 2969800

18. Steroid 17Alpha-Monooxygenase, EC 1.14.99.9
   H+ + NADPH + O2 + pregnenolone -> 17alpha-hydroxypregnenolone + H2O + NADP+  (cytosol)
   Genes: CYP17A1
   Evidence: PMID 10406467

19. 17Alpha-Hydroxypregnenolone Acetaldehyde-Lyase, EC 4.1.2.30
   17alpha-hydroxypregnenolone + 2 H+ + 2 NADPH + O2 -> acetaldehyde + dehydroepiandrosterone + 2 H2O + 2 NADP+  (cytosol)
   Genes: CYP17A1
   Evidence: PMID 10406467, 9536209

20. 3Beta-Hydroxy-Delta5-Steroid Dehydrogenase, EC 1.1.1.145
   dehydroepiandrosterone + NAD+ -> 5-androstene-3,17-dione + H+ + NADH  (cytosol)
   Genes: HSD3B1 or HSD3B2

21. Steroid Delta-Isomerase, EC 5.3.3.1
   5-androstene-3,17-dione + H+ + NAD+ -> 4-androstene-3,17-dione + NADH  (cytosol)
   Genes: HSD3B1 or HSD3B2
   Evidence: PMID 2243100, 9536209

22. HMR_1973, EC 1.1.1.62, 1.1.1.64
   4-androstene-3,17-dione + H+ + NADPH -> NADP+ + testosterone  (cytosol)
   Genes: HSD17B6 or HSD17B2 or HSD17B1 or HSD17B3 or HSD17B7 or HSD17B12 or AKR1C3 or HSD17B11 or HSD17B8
   Evidence: PMID 2197970, 8547185, 8075637, 9536209, 10049998

23. 3-Oxo-5Alpha-Steroid 4-Dehydrogenase (NADP+), EC 1.3.1.22
   H+ + NADPH + testosterone -> 5-alpha-dihydrotestosterone + NADP+  (cytosol)
   Genes: SRD5A3 or SRD5A1 or SRD5A2
   Evidence: PMID 2339109, 1944596, 9208814, 17986282, 9536209

24. HMR_1978, EC 1.1.1.50
   5-alpha-dihydrotestosterone + H+ + NADPH <-> 5alpha-androstane-3alpha,17beta-diol + NADP+  (cytosol)
   Genes: AKR1C4
   Evidence: PMID 11134149, 10487690

25. HMR_2022, EC 1.1.1.145
   5-alpha-dihydrotestosterone + NADH <-> androstenediol + H+ + NAD+  (cytosol)
   Genes: HSD3B1 or HSD3B2
   Evidence: PMID 11134149, 10487690

26. Delta4-3-Oxosteroid 5Beta-Reductase, EC 1.3.1.3, 1.3.99.6
   4-androstene-3,17-dione + H+ + NADPH <-> 5alpha-androstane-3,17-dione + NADP+  (cytosol)
   Genes: AKR1D1

27. 3 (Or 17)Alpha-Hydroxysteroid Dehydrogenase, EC 1.1.1.209, 1.1.1.213, 1.1.1.50
   5alpha-androstane-3,17-dione + H+ + NADH -> androsterone + NAD+  (cytosol)
   Genes: AKR1C2 or AKR1C1 or AKR1C3 or AKR1C4

28. 3 (Or 17)Alpha-Hydroxysteroid Dehydrogenase, EC 1.1.1.209, 1.1.1.213, 1.1.1.50
   5alpha-androstane-3,17-dione + H+ + NADPH -> androsterone + NADP+  (cytosol)
   Genes: AKR1C2 or AKR1C1 or AKR1C3 or AKR1C4

29. HMR_1969, EC 2.8.2.4
   dehydroepiandrosterone + PAPS -> dehydroepiandrosterone sulfate + H+ + PAP  (cytosol)
   Genes: SULT1E1
   Evidence: PMID 7589785, 10049998

30. HMR_1959, EC 1.14.99.-
   17alpha-hydroxypregnenolone + NADPH + O2 -> acetate + dehydroepiandrosterone + H2O + NADP+  (cytosol)
   Genes: CYP17A1 or BCO2
   Evidence: PMID 7578007, 10049998

31. Alcohol Sulfotransferase, EC 2.8.2.2
   17alpha-hydroxypregnenolone + PAPS -> 17alpha-hydroxypregnenolone sulfate + H+ + PAP  (cytosol)
   Genes: SULT2B1
   Evidence: PMID 1606923, 10049998

32. HMR_1963, EC 3.1.6.2
   17alpha-hydroxypregnenolone sulfate + H2O -> 17alpha-hydroxypregnenolone + H+ + sulfate  (cytosol)
   Genes: STS
   Evidence: PMID 1606923, 10049998

33. 3Beta-Hydroxy-Delta5-Steroid Dehydrogenase, EC 1.1.1.145
   17alpha-hydroxypregnenolone + NAD+ -> H+ + NADH + pregn-5-ene-3,20-dione-17-ol  (cytosol)
   Genes: HSD3B1 or HSD3B2
   Evidence: PMID 2243100, 2770297, 1944309, 12832414

34. Steroid Delta-Isomerase, EC 5.3.3.1
   pregn-5-ene-3,20-dione-17-ol -> 17alpha-hydroxyprogesterone  (cytosol)
   Genes: HSD3B1 or HSD3B2
   Evidence: PMID 2243100

35. HMR_1952, EC 2.8.2.2
   PAPS + pregnenolone -> H+ + PAP + pregnenolone sulfate  (cytosol)
   Genes: SULT2B1

36. HMR_1953, EC 3.1.6.2
   H2O + pregnenolone sulfate -> H+ + pregnenolone + sulfate  (cytosol)
   Genes: STS
   Evidence: PMID 10049998, 1606923

Genes: CYP17A1, SULT2B1, STS, BCO2, HSD3B1, HSD3B2, SULT1E1, HSD17B6, HSD17B2, HSD17B1, HSD17B3, HSD17B7, HSD17B12, AKR1C3, HSD17B11, HSD17B8, SRD5A3, SRD5A1, SRD5A2, AKR1C4, AKR1D1, AKR1C2, AKR1C1